Path2Models BMID000000140444: Tetracycline biosynthesis
Organism: Haloterrigena turkmenica (strain ATCC 51198 / DSM 5511 / NCIMB 13204 / VKM B-1734)
1 reaction and 1 gene.
The model assigns no subsystems; reactions are grouped by the KEGG pathway of their KEGG reaction, so a group may be only a fragment of its pathway. Arrows are two-way because the pipeline did not curate directions.

1. Acetyl-CoA:carbon-dioxide ligase (ADP-forming), EC 6.4.1.2
   H(+) + malonyl-CoA(5-) + ADP + phosphate <=> acetyl-CoA(4-) + ATP + bicarbonate  (intracellular)
   Genes: HTUR_RS08485 [Htur_1729]